Biotin metabolism in Homo sapiens
Subsystem of Recon4_BRCA (SysBioChalmers/EnzymeConstrained_humanModels), a genome-scale metabolic model of Homo sapiens. It holds 14 reactions and 3 genes.

1. HMR_7662, EC 3.5.1.12
   biocytin + H2O => biotin + lysine  (nucleus)
   Genes: BTD

2. HMR_7663, EC 3.5.1.12
   biocytin + H2O => biotin + lysine  (extracellular)
   Genes: BTD

3. HMR_7661, EC 3.5.1.12
   biocytin + H2O => biotin + lysine  (cytosol)
   Genes: BTD

4. HMR_7668, EC 6.3.4.9, 6.3.4.10, 6.3.4.11, 6.3.4.15
   ATP + biotin => biotinyl-5-AMP + PPi  (cytosol)
   Genes: HLCS

5. HMR_7670, EC 6.3.4.9, 6.3.4.10, 6.3.4.11, 6.3.4.15
   apoC-lys + biotinyl-5-AMP => AMP + apoC-lys_btn  (cytosol)
   Genes: HLCS

6. HMR_7671, EC 3.4.-.-
   apoC-lys_btn + H2O => m00185c + biocytin  (cytosol)

7. HMR_7669
   m00185c + lysine => apoC-lys + H2O  (cytosol)

8. HMR_7672, EC 6.3.4.14
   apoC-lys_btn + ATP + HCO3- => ADP + carboxybiotin-carboxyl-carrier + Pi  (cytosol)
   Genes: ACACB

9. HMR_7673, EC 6.4.1.2
   acetyl-CoA + carboxybiotin-carboxyl-carrier + H+ => apoC-lys_btn + malonyl-CoA  (cytosol)
   Genes: ACACB

10. Apocarboxylase Formation, Mitochondrial (APOCFm)
   lysine + m00185m => H+ + H2O + apoC-lys  (mitochondria)

11. Holocarboxylase Synthestase (Biotin Protein Ligase), Mitochondrial (BTNPLm), EC 3.5.1.12
   apoC-lys + biotinyl-5-AMP => AMP + H+ + apoC-lys_btn  (mitochondria)
   Genes: HLCS

12. Proteolysis of ApoC-Lys-Biotin, Mitochondrial (APOC_LYS_BTNPm)
   H2O + apoC-lys_btn => m00185m + biocytin  (mitochondria)

13. Biotinidase (Biotin), Mitochondrial (BTNDm), EC 3.5.1.12
   H2O + biocytin => lysine + biotin  (mitochondria)
   Genes: BTD
   Evidence: PMID 12459313, 15059618

14. Biotin-[Acetyl Coenzyme A-Carboxylase] Ligase, Mitochondrial (BACCLm), EC 6.3.4.15
   ATP + H+ + biotin => PPi + biotinyl-5-AMP  (mitochondria)
   Genes: HLCS
   Evidence: PMID 12459313, 7842009

Genes: BTD, HLCS, ACACB